Pathway: Tyrosine metabolism - Salmonella enterica subsp. enterica serovar Typhimurium DT2
KEGG pathway senr00350
Organism: Salmonella enterica subsp. enterica serovar Typhimurium DT2 (Prokaryotes > Bacteria > Enterobacteria > Salmonella)
The steps and any description are KEGG's general ones. This genome's genes are matched to them by orthology.
Class: Metabolism > Amino acid metabolism

Homoprotocatechuate degradation, homoprotocatechuate => 2-oxohept-3-enedioate (module M00533, complete in this genome):
1. 3,4-Dihydroxyphenylacetate <=> 2-Hydroxy-5-carboxymethylmuconate semialdehyde. 3,4-Dihydroxyphenylacetate + Oxygen <=> 2-Hydroxy-5-carboxymethylmuconate semialdehyde (R03303, EC 1.13.11.15). Catalysed by 3,4-dihydroxyphenylacetate 2,3-dioxygenase: hpcB (STMDT2_10391).
2. 2-Hydroxy-5-carboxymethylmuconate semialdehyde <=> 5-Carboxymethyl-2-hydroxymuconate. 2-Hydroxy-5-carboxymethylmuconate semialdehyde + NAD+ + H2O <=> 5-Carboxymethyl-2-hydroxymuconate + NADH + H+ (R04418, EC 1.2.1.60). Catalysed by 5-carboxymethyl-2-hydroxymuconic-semialdehyde dehydrogenase: hpcC (STMDT2_10381).
3. 5-Carboxymethyl-2-hydroxymuconate <=> 5-Carboxy-2-oxohept-3-enedioate (R04379, EC 5.3.3.10). Catalysed by 5-carboxymethyl-2-hydroxymuconate isomerase: hpcD (STMDT2_10401).
4. 5-Carboxy-2-oxohept-3-enedioate => 2-Hydroxyhepta-2,4-dienedioate. 5-Carboxy-2-oxohept-3-enedioate <=> 2-Hydroxyhepta-2,4-dienedioate + CO2 (R04380, EC 4.1.1.68). Catalysed by 5-oxopent-3-ene-1,2,5-tricarboxylate decarboxylase / 2-hydroxyhepta-2,4-diene-1,7-dioate isomerase: hpaG (STMDT2_10371).
5. 2-Hydroxyhepta-2,4-dienedioate <=> 2-Oxohept-3-enedioate. 2-Oxohept-3-enedioate <=> 2-Hydroxyhepta-2,4-dienedioate (R04134, EC 5.3.3.-). Catalysed by 5-oxopent-3-ene-1,2,5-tricarboxylate decarboxylase / 2-hydroxyhepta-2,4-diene-1,7-dioate isomerase: hpaG.

Further reactions:
* L-Tyrosine <=> 3-(4-Hydroxyphenyl)pyruvate. L-Tyrosine + 2-Oxoglutarate <=> 3-(4-Hydroxyphenyl)pyruvate + L-Glutamate (R00734, EC 2.6.1.1, 2.6.1.57, 2.6.1.9). Catalysed by aspartate aminotransferase: aspC (STMDT2_09341); histidinol-phosphate aminotransferase: hisC (STMDT2_20471); aromatic-amino-acid transaminase: tyrB (STMDT2_40981).
* 4-Maleylacetoacetate <=> 4-Fumarylacetoacetate (R03181, EC 5.2.1.2). Catalysed by maleylacetoacetate isomerase: STMDT2_21531.
* 3,4-Dihydroxyphenylacetaldehyde => 3,4-Dihydroxyphenylacetate. 3,4-Dihydroxyphenylacetaldehyde + NAD+ + H2O <=> 3,4-Dihydroxyphenylacetate + NADH + H+ (R03300, EC 1.2.1.39). Catalysed by phenylacetaldehyde dehydrogenase: STMDT2_30231.
* 4-Hydroxyphenylacetaldehyde <=> 4-Hydroxyphenylacetate. 4-Hydroxyphenylacetaldehyde + NAD+ + H2O <=> 4-Hydroxyphenylacetate + NADH + H+ (R02695, EC 1.2.1.39). Catalysed by phenylacetaldehyde dehydrogenase: STMDT2_30231.
* 2,5-Dihydroxybenzoate => Maleylpyruvate. 2,5-Dihydroxybenzoate + Oxygen <=> Maleylpyruvate (R02656, EC 1.13.11.4). Catalysed by gentisate 1,2-dioxygenase: STMDT2_21551.
* 3-Fumarylpyruvate => Pyruvate + Fumarate. 3-Fumarylpyruvate + H2O <=> Fumarate + Pyruvate (R01085, EC 3.7.1.20). Catalysed by fumarylpyruvate hydrolase: STMDT2_21541.
* 4-Hydroxyphenylacetate => 3,4-Dihydroxyphenylacetate. 4-Hydroxyphenylacetate + Oxygen + NADH + H+ <=> 3,4-Dihydroxyphenylacetate + NAD+ + H2O (R02698, EC 1.14.14.9). Catalysed by 4-hydroxyphenylacetate 3-monooxygenase: hpaB (STMDT2_10351); flavin reductase (NADH): hpaC (STMDT2_10341).
* 2-Hydroxyhepta-2,4-dienedioate => 2,4-Dihydroxyhept-2-enedioate. 2-Hydroxyhepta-2,4-dienedioate + H2O <=> 2,4-Dihydroxyhept-2-enedioate (R06897, EC 4.2.1.-). Catalysed by 2-oxo-hept-3-ene-1,7-dioate hydratase: hpcG (STMDT2_10411).
* 2,4-Dihydroxyhept-2-enedioate => Succinate semialdehyde. Succinate semialdehyde + Pyruvate <=> 2,4-Dihydroxyhept-2-enedioate (R01647, EC 4.1.2.52). Catalysed by 4-hydroxy-2-oxoheptanedioate aldolase: hpaI (STMDT2_10421).
* Succinate semialdehyde => Succinate. Succinate semialdehyde + NAD+ + H2O <=> Succinate + NADH + H+ (R00713, EC 1.2.1.16). Catalysed by succinate-semialdehyde dehydrogenase / glutarate-semialdehyde dehydrogenase: gabD (STMDT2_26961), STMDT2_43671.
* Succinate semialdehyde => Succinate. Succinate semialdehyde + NADP+ + H2O <=> Succinate + NADPH + H+ (R00714, EC 1.2.1.16, 1.2.1.79). Catalysed by succinate-semialdehyde dehydrogenase / glutarate-semialdehyde dehydrogenase: gabD, STMDT2_43671.
* 2-Oxohept-3-enedioate => 2,4-Dihydroxyhept-2-enedioate. 2-Oxohept-3-enedioate + H2O <=> 2,4-Dihydroxyhept-2-enedioate (R04132, EC 4.2.1.-). Catalysed by 2-oxo-hept-3-ene-1,7-dioate hydratase: hpcG.
* 3-Hydroxyphenylacetate => 3,4-Dihydroxyphenylacetate. 3-Hydroxyphenylacetate + Oxygen + NADH + H+ <=> 3,4-Dihydroxyphenylacetate + NAD+ + H2O (R03299, EC 1.14.14.9). Catalysed by 4-hydroxyphenylacetate 3-monooxygenase: hpaB; flavin reductase (NADH): hpaC.
* 3,4-Dihydroxyphenylethyleneglycol <=> 3,4-Dihydroxymandelaldehyde. 3,4-Dihydroxyphenylethyleneglycol + NAD+ <=> 3,4-Dihydroxymandelaldehyde + NADH + H+ (R04880, EC 1.1.1.1). Catalysed by alcohol dehydrogenase: STMDT2_39071; S-(hydroxymethyl)glutathione dehydrogenase / alcohol dehydrogenase: adhC (STMDT2_15501); acetaldehyde dehydrogenase / alcohol dehydrogenase: adh (STMDT2_16731); alcohol dehydrogenase, propanol-preferring: adhP (STMDT2_14901).

Compounds on the reference map, across all species:
Pyruvate; Succinate; L-Tyrosine; Fumarate; Phenol; Acetoacetate; Succinate semialdehyde; 3,4-Dihydroxy-L-phenylalanine; Tyramine; Hydroquinone; Homogentisate; L-Noradrenaline; 2,5-Dihydroxybenzoate; 4-Hydroxyphenylacetate; L-Adrenaline; 4-Coumarate; Dopaquinone; 4-Maleylacetoacetate; 3,5-Diiodo-L-tyrosine; 4-Fumarylacetoacetate; 3,4-Dihydroxyphenylacetate; 3-(4-Hydroxyphenyl)pyruvate; Maleic acid; L-Dopachrome; Thyroxine; Rosmarinate; Maleylpyruvate; N-Methyltyramine; Triiodothyronine; 3-Fumarylpyruvate; 3-Iodo-L-tyrosine; 2-Oxohept-3-enedioate; 4-Chlorophenylacetate; Dopamine; 4-Hydroxyphenylacetaldehyde; (R)-3-(4-Hydroxyphenyl)lactate; 3,4-Dihydroxyphenylacetaldehyde; 3-(3,4-Dihydroxyphenyl)pyruvate; 5-Carboxy-2-oxohept-3-enedioate; 5,6-Dihydroxyindole-2-carboxylate; 5-Carboxymethyl-2-hydroxymuconate; 3-Amino-3-(4-hydroxyphenyl)propanoate; 2-Hydroxy-5-carboxymethylmuconate semialdehyde; 4-(L-Alanin-3-yl)-2-hydroxy-cis,cis-muconate 6-semialdehyde; 5-(L-Alanin-3-yl)-2-hydroxy-cis,cis-muconate 6-semialdehyde; 4-Hydroxyphenylacetyl-CoA; 2-Hydroxy-3-(4-hydroxyphenyl)propenoate; 3,4-Dihydroxyphenylethyleneglycol; 3,4-Dihydroxymandelaldehyde; 5,6-Dihydroxyindole; Indole-5,6-quinone; 3,4-Dihydroxymandelate; 3-Methoxy-4-hydroxyphenylacetaldehyde; Homovanillate; 3-Methoxy-4-hydroxyphenylglycolaldehyde; 3-Methoxy-4-hydroxymandelate; Gentisate aldehyde; 3-Methoxytyramine; L-Metanephrine; L-Normetanephrine; 3-Hydroxyphenylacetate; 3-Methoxy-4-hydroxyphenylethyleneglycol; 4-Hydroxyphenylacetylglutamic acid; p-Hydroxyphenylacetylglycine; 2-Hydroxyhepta-2,4-dienedioate; 2-Carboxy-2,3-dihydro-5,6-dihydroxyindole; 4-Hydroxyphenylethanol; Salidroside; Stizolobate; Stizolobinate; Hordenine; 2,4-Dihydroxyhept-2-enedioate; 3,4-Dihydroxyphenylpropanoate; Cysteinyldopa; Phaeomelanin; Eumelanin; 5,6-Indolequinone-2-carboxylic acid; (R)-3-(3,4-Dihydroxyphenyl)lactate; Atromentin

Modules complete in this genome:
* Homoprotocatechuate degradation, homoprotocatechuate => 2-oxohept-3-enedioate (M00533)

Related pathways:
* Citrate cycle (TCA cycle); Phenylalanine metabolism; Phenylalanine, tyrosine and tryptophan biosynthesis; Pyruvate metabolism; Butanoate metabolism
